Reference model reut: Nicotinate and Nicotinamide metabolism
Organism: Cupriavidus necator H16
12 reactions and 11 genes.

- ATP + Nicotinamide adenine dinucleotide → Nicotinamide adenine dinucleotide phosphate + H+ + ADP in the cytosol. NAD kinase (EC 2.7.1.23), encoded by (H16_A1132) or (H16_B0143).
- H2O + Nicotinamide → Ammonium + Nicotinate in the cytosol. nicotinamidase (EC 3.5.1.19), encoded by H16_A1527.
- 5-Phospho-alpha-D-ribose + Nicotinate → Nicotinate + Diphosphate in the cytosol. nicotinic acid mononucleotide pyrophosphorylase (EC 2.4.2.11), encoded by H16_A2589.
- Nicotinate + ATP ⇌ Diphosphate + Deamino-NAD+ + H+ in the cytosol. nicotinate-nucleotide adenylyltransferase (EC 2.7.7.18), encoded by H16_A0913.
- H2O + Deamino-NAD+ → Nicotinate + H+ + AMP in the cytosol. NAD diphosphatase (EC 3.6.1.22), encoded by H16_A2761.
- H2O + Nicotinate → Nicotinate + Phosphate in the cytosol. 5'-nucleotidase (EC 3.1.3.5), encoded by H16_A2376.
- H+ + 5-Phospho-alpha-D-ribose + Quinolinate ⇌ Diphosphate + Nicotinate + CO2 in the cytosol. nicotinate-nucleotide diphosphorylase (carboxylating) (EC 2.4.2.19), encoded by (H16_A3037) or (H16_B0560).
- H2O + Nicotinamide adenine dinucleotide → AMP + Nicotinamide + 2 H+ in the cytosol. NAD diphosphatase (EC 3.6.1.22), encoded by H16_A2761.
- Nicotinamide + ATP → Diphosphate + Nicotinamide adenine dinucleotide in the cytosol. nicotinamide-nucleotide adenylyltransferase (EC 2.7.7.18), encoded by H16_A0913.
- Nicotinamide + H2O → Phosphate + N-Ribosylnicotinamide in the cytosol. 5'-nucleotidase (EC 3.1.3.5), encoded by H16_A2376.
- L-Aspartate + Oxygen ⇌ H+ + Iminoaspartate + H2O2 in the cytosol. L-aspartate oxidase (EC 1.4.3.16), encoded by H16_A3036.
- Iminoaspartate + Glycerone phosphate ⇌ 2 H2O + Quinolinate + Phosphate in the cytosol. quinolinate synthase, encoded by H16_A3038.